# De Novo Triacylglycerol Biosynthesis TG(a-21:0/a-15:0/12:0) (SMP0038271, PW039175)

Organism: Homo sapiens
Category: Metabolic

## Description
A triglyceride (TG, triacylglycerol, TAG, or triacylglyceride) is an ester derived from glycerol and three fatty acids. Triglycerides are the main constituents of body fat in humans and other animals, as well as vegetable fat. They are also present in the blood to enable the bidirectional transference of adipose fat and blood glucose from the liver, and are a major component of human skin oils. (Wikipedia) De novo biosynthesis of triglycerides is also known as the phosphatidic acid pathway, and it is mainly associated with the liver and adipose tissue. All membrane-localized enzymes are coloured dark green in the image. First, dihydroxyacetone phosphate (or glycerone phosphate) from glycolysis is used by the cytosolic enzyme glycerol-3-phosphate dehydrogenase [NAD(+)] to synthesize sn-glycerol 3-phosphate. Second, the mitochondrial outer membrane enzyme glycerol-3-phosphate acyltransferase esterifies an acyl-group to the sn-1 position of sn-glycerol 3-phosphate to form 1-acyl-sn-glycerol 3-phosphate (lysophosphatidic acid or LPA). The next three steps are localized to the endoplasmic reticulum membrane. The enzyme 1-acyl-sn-glycerol-3-phosphate acyltransferase converts LPA into phosphatidic acid (1,2-diacyl-sn-glycerol 3-phosphate) by esterifying an acyl-group to the sn-2 position of the glycerol backbone. Next, magnesium-dependent phosphatidate phosphatase catalyzes the conversion of phosphatidic acid into diacylglycerol. Last, the enzyme diacylglycerol O-acyltransferase synthesizes triacylglycerol from diacylglycerol and a fatty acyl-CoA.

## Reactions
1. NADH + Dihydroxyacetone phosphate + Hydrogen Ion => NAD + Glycerol 3-phosphate; enzyme: Glycerol-3-phosphate dehydrogenase [NAD(+)], cytoplasmic (GPD1)
2. Anteisoheneicosanoyl-CoA + Glycerol 3-phosphate => Coenzyme A + LPA(a-21:0/0:0); enzyme: Glycerol-3-phosphate acyltransferase 1, mitochondrial (GPAM)
3. Anteisopentadecanoyl-CoA + LPA(a-21:0/0:0) => Coenzyme A + PA(a-21:0/a-15:0); enzyme: 1-acyl-sn-glycerol-3-phosphate acyltransferase alpha (AGPAT1)
4. Water + PA(a-21:0/a-15:0) => DG(a-21:0/a-15:0/0:0) + Phosphate; enzyme: Phosphatidate phosphatase LPIN1 (LPIN1)
5. DG(a-21:0/a-15:0/0:0) + Lauroyl-CoA => Coenzyme A + TG(a-21:0/a-15:0/12:0); enzyme: Diacylglycerol O-acyltransferase 1 (DGAT1)

## Linked pathways
Glycolysis via Dihydroxyacetone phosphate

## Proteins
Glycerol-3-phosphate acyltransferase 1, mitochondrial (GPAM, Q9HCL2); Glycerol-3-phosphate dehydrogenase [NAD(+)], cytoplasmic (GPD1, P21695); 1-acyl-sn-glycerol-3-phosphate acyltransferase alpha (AGPAT1, Q99943); Diacylglycerol O-acyltransferase 1 (DGAT1, O75907); Phosphatidate phosphatase LPIN1 (LPIN1, Q14693)

## Metabolites
Anteisoheneicosanoyl-CoA; Anteisopentadecanoyl-CoA; Coenzyme A; DG(a-21:0/a-15:0/0:0); Dihydroxyacetone phosphate; Glycerol 3-phosphate; Hydrogen Ion; LPA(a-21:0/0:0); Lauroyl-CoA; NAD; NADH; PA(a-21:0/a-15:0); Phosphate; TG(a-21:0/a-15:0/12:0); Water

## References
PMID 18238778, PMID 21873652, PMID 16214399, PMID 8944226, PMID 24549054, PMID 7772607, PMID 14702039, PMID 17974005